# Butanoate metabolism - Pseudonocardia sp. HH130630-07
KEGG pathway phh00650
Organism: Pseudonocardia sp. HH130630-07 (Prokaryotes > Bacteria > Actinomycetota > Pseudonocardia)
Projected from a reference pathway through KEGG orthologs, so not all of it need apply to this organism.
Only part of this genome's gene assignments is listed here.
Class: Metabolism > Carbohydrate metabolism

GABA (gamma-Aminobutyrate) shunt (module M00027, partly present)
(1) L-Glutamate => 4-Aminobutanoate. Reaction R00261.
(2) 4-Aminobutanoate <=> Succinate semialdehyde. 4-Aminobutanoate + 2-Oxoglutarate <=> Succinate semialdehyde + L-Glutamate (R01648, EC 2.6.1.19). Catalysed by 4-aminobutyrate aminotransferase: AFB00_06180.
(3) Succinate semialdehyde => Succinate. Succinate semialdehyde + NAD+ + H2O <=> Succinate + NADH + H+ (R00713, EC 1.2.1.16). Catalysed by succinate-semialdehyde dehydrogenase / glutarate-semialdehyde dehydrogenase: AFB00_25755. Alternatively: Succinate semialdehyde + NADP+ + H2O <=> Succinate + NADPH + H+ (R00714, EC 1.2.1.16, 1.2.1.79). Catalysed by succinate-semialdehyde dehydrogenase / glutarate-semialdehyde dehydrogenase: AFB00_25755.

Ketone body biosynthesis, acetyl-CoA => acetoacetate/3-hydroxybutyrate/acetone (module M00088, partly present)
(1) Acetyl-CoA <=> Acetoacetyl-CoA. 2 Acetyl-CoA <=> CoA + Acetoacetyl-CoA (R00238, EC 2.3.1.9). Catalysed by acetyl-CoA C-acetyltransferase: AFB00_04585, AFB00_06750, AFB00_07850, AFB00_10530, AFB00_12675, AFB00_12925, AFB00_31100.
(2) Acetoacetyl-CoA + Acetyl-CoA => (S)-3-Hydroxy-3-methylglutaryl-CoA. Reaction R01978.
(3) (S)-3-Hydroxy-3-methylglutaryl-CoA => Acetoacetate + Acetyl-CoA. (S)-3-Hydroxy-3-methylglutaryl-CoA <=> Acetyl-CoA + Acetoacetate (R01360, EC 4.1.3.4). Catalysed by hydroxymethylglutaryl-CoA lyase: AFB00_00205, AFB00_00965, AFB00_03220, AFB00_16005, AFB00_19355.
(4) Acetoacetate <=> (R)-3-Hydroxybutanoate. (R)-3-Hydroxybutanoate + NAD+ <=> Acetoacetate + NADH + H+ (R01361, EC 1.1.1.30). Catalysed by 3-hydroxybutyrate dehydrogenase: AFB00_00155.
(5) From the product of step 3: Acetoacetate => Acetone. Reaction R01366.

Further reactions
* Acetoacetate => Acetoacetyl-CoA. ATP + Acetoacetate + CoA <=> AMP + Diphosphate + Acetoacetyl-CoA (R01357, EC 6.2.1.16). Catalysed by acetoacetyl-CoA synthetase: AFB00_10035, AFB00_24345.
* Succinate <=> Fumarate. Quinone + Succinate <=> Hydroquinone + Fumarate (R02164, EC 1.3.5.1). Catalysed by succinate dehydrogenase flavoprotein subunit: sdhA (AFB00_21430), sdhA (AFB00_21445); succinate dehydrogenase iron-sulfur subunit: AFB00_21435, AFB00_21450; succinate dehydrogenase cytochrome b subunit: AFB00_21425.
* (R)-Malate <=> Pyruvate. (R)-Malate + NAD+ <=> Pyruvate + CO2 + NADH + H+ (R00215, EC 1.1.1.83). Catalysed by tartrate dehydrogenase/decarboxylase / D-malate dehydrogenase: AFB00_07680.
* Pyruvate => (S)-2-Acetolactate. (S)-2-Acetolactate + CO2 <=> 2 Pyruvate (R00226, EC 2.2.1.6). Catalysed by acetolactate synthase I/II/III large subunit: AFB00_04130, AFB00_21630, AFB00_23290; acetolactate synthase I/III small subunit: AFB00_04125.
* Pyruvate => Acetyl-CoA. 2 Reduced ferredoxin + Acetyl-CoA + CO2 + 2 H+ <=> 2 Oxidized ferredoxin + Pyruvate + CoA (R01196, EC 1.2.7.11). Catalysed by 2-oxoglutarate/2-oxoacid ferredoxin oxidoreductase subunit alpha: AFB00_14670; 2-oxoglutarate/2-oxoacid ferredoxin oxidoreductase subunit beta: AFB00_14665.
* Crotonoyl-CoA <=> (S)-3-Hydroxybutanoyl-CoA. (S)-3-Hydroxybutanoyl-CoA <=> Crotonoyl-CoA + H2O (R03026, EC 4.2.1.17). Catalysed by enoyl-CoA hydratase: AFB00_04460, AFB00_14675; 3-hydroxyacyl-CoA dehydrogenase / enoyl-CoA hydratase / 3-hydroxybutyryl-CoA epimerase: AFB00_07845.
* (S)-3-Hydroxybutanoyl-CoA <=> Acetoacetyl-CoA. (S)-3-Hydroxybutanoyl-CoA + NAD+ <=> Acetoacetyl-CoA + NADH + H+ (R01975, EC 1.1.1.35). Catalysed by 3-hydroxyacyl-CoA dehydrogenase / enoyl-CoA hydratase / 3-hydroxybutyryl-CoA epimerase: AFB00_07845.
* (S)-3-Hydroxybutanoyl-CoA <=> Acetoacetyl-CoA. (S)-3-Hydroxybutanoyl-CoA + NADP+ <=> Acetoacetyl-CoA + NADPH + H+ (R01976, EC 1.1.1.157). Catalysed by 3-hydroxybutyryl-CoA dehydrogenase: AFB00_04610, AFB00_07685.
* (S)-3-Hydroxybutanoyl-CoA <=> (R)-3-Hydroxybutanoyl-CoA (R03276, EC 5.1.2.3). Catalysed by 3-hydroxyacyl-CoA dehydrogenase / enoyl-CoA hydratase / 3-hydroxybutyryl-CoA epimerase: AFB00_07845.
* (R)-3-Hydroxybutanoyl-CoA <=> Acetoacetyl-CoA. (R)-3-Hydroxybutanoyl-CoA + NADP+ <=> Acetoacetyl-CoA + NADPH + H+ (R01977, EC 1.1.1.36). Catalysed by acetoacetyl-CoA reductase: AFB00_18440.
* Crotonoyl-CoA => Butanoyl-CoA. Butanoyl-CoA + NADP+ <=> Crotonoyl-CoA + NADPH + H+ (R09738, EC 1.3.1.86). Catalysed by crotonyl-CoA reductase: AFB00_04595.
* (R)-3-Hydroxybutanoyl-CoA <=> Poly-beta-hydroxybutyrate. n (R)-3-Hydroxybutanoyl-CoA <=> Poly-beta-hydroxybutyrate + n CoA (R04254, EC 2.3.1.304). Catalysed by poly[(R)-3-hydroxyalkanoate] polymerase subunit PhaC: AFB00_22750, AFB00_23020.
* Maleic acid <=> Fumarate (R01087, EC 5.2.1.1). Catalysed by maleate isomerase: AFB00_17855.
* 2-Hydroxyglutarate <=> 2-Hydroxyglutaryl-CoA. Acetyl-CoA + 2-Hydroxyglutarate <=> Acetate + 2-Hydroxyglutaryl-CoA (R04000, EC 2.8.3.12). Catalysed by glutaconate CoA-transferase, subunit A: AFB00_20930; glutaconate CoA-transferase, subunit B: AFB00_20925.
* Propane => Propan-2-ol. Propane + NADH + H+ + Oxygen <=> Propan-2-ol + NAD+ + H2O (R10702, EC 1.14.13.227). Catalysed by propane 2-monooxygenase large subunit: AFB00_07930; propane 2-monooxygenase small subunit: AFB00_07920; propane monooxygenase reductase component: AFB00_07925.
